A KEGG organism pathway
Organism: Kosakonia calanthes (Prokaryotes > Bacteria > Enterobacteria > Kosakonia)
Projected from a reference pathway through KEGG orthologs, so not all of it need apply to this organism.
Only part of this genome's gene assignments is listed here. (part 3 of 3)

Further reactions:
- N-Acetyl-L-glutamate 5-semialdehyde <=> N-Acetyl-L-glutamate 5-phosphate. N-Acetyl-L-glutamate 5-semialdehyde + Orthophosphate + NADP+ <=> N-Acetyl-L-glutamate 5-phosphate + NADPH + H+ (R03443, EC 1.2.1.38). Catalysed by N-acetyl-gamma-glutamyl-phosphate reductase: argC (AAEY27_21560).
- L-Ornithine <=> Putrescine. L-Ornithine <=> Putrescine + CO2 (R00670, EC 4.1.1.17). Catalysed by ornithine decarboxylase: speF (AAEY27_01220).
- S-Adenosylmethioninamine + Putrescine <=> Spermidine. S-Adenosylmethioninamine + Putrescine <=> 5'-Methylthioadenosine + Spermidine (R01920, EC 2.5.1.16). Catalysed by spermidine synthase: speE (AAEY27_18100).
- sn-Glycerol 3-phosphate <=> Glycerone phosphate. sn-Glycerol 3-phosphate + NAD+ <=> Glycerone phosphate + NADH + H+ (R00842, EC 1.1.1.94). Catalysed by glycerol-3-phosphate dehydrogenase (NAD(P)+): gpsA (AAEY27_00760).
- sn-Glycerol 3-phosphate <=> Glycerone phosphate. sn-Glycerol 3-phosphate + NADP+ <=> Glycerone phosphate + NADPH + H+ (R00844, EC 1.1.1.94). Catalysed by glycerol-3-phosphate dehydrogenase (NAD(P)+): gpsA.
- sn-Glycerol 3-phosphate <=> Glycerone phosphate. sn-Glycerol 3-phosphate + FAD <=> Glycerone phosphate + FADH2 (R00848, EC 1.1.5.3). Catalysed by glycerol-3-phosphate dehydrogenase: glpD (AAEY27_01655), glpA (AAEY27_07515); glycerol-3-phosphate dehydrogenase subunit B: glpB (AAEY27_07510); glycerol-3-phosphate dehydrogenase subunit C: glpC (AAEY27_07505).
- sn-Glycerol 3-phosphate <=> 1-Acyl-sn-glycerol 3-phosphate. sn-Glycerol 3-phosphate + Acyl-CoA <=> 1-Acyl-sn-glycerol 3-phosphate + CoA (R00851, EC 2.3.1.15). Catalysed by glycerol-3-phosphate O-acyltransferase: plsB (AAEY27_20645).
- sn-Glycerol 3-phosphate <=> 1-Acyl-sn-glycerol 3-phosphate. Acyl phosphate + sn-Glycerol 3-phosphate <=> 1-Acyl-sn-glycerol 3-phosphate + Orthophosphate (R12241, EC 2.3.1.275). Catalysed by acyl phosphate:glycerol-3-phosphate acyltransferase: plsY (AAEY27_03450).
- D-Ribulose 5-phosphate <=> D-Xylulose 5-phosphate (R01529, EC 5.1.3.1). Catalysed by ribulose-phosphate 3-epimerase: rpe (AAEY27_01855).
- 2-Polyprenyl-6-methoxyphenol <=> 2-Polyprenyl-6-methoxy-1,4-benzoquinone. 2-Polyprenyl-6-methoxyphenol + Oxygen <=> 2-Polyprenyl-6-methoxy-1,4-benzoquinone + H2O (R08773, EC 1.14.13.-). Catalysed by 2-octaprenyl-6-methoxyphenol hydroxylase: ubiH.
- 2-Polyprenyl-6-methoxy-1,4-benzoquinone <=> 2-Polyprenyl-3-methyl-6-methoxy-1,4-benzoquinone. 2-Polyprenyl-6-methoxy-1,4-benzoquinone + S-Adenosyl-L-methionine <=> 2-Polyprenyl-3-methyl-6-methoxy-1,4-benzoquinone + S-Adenosyl-L-homocysteine (R08774). Catalysed by demethylmenaquinone methyltransferase / 2-methoxy-6-polyprenyl-1,4-benzoquinol methylase: ubiE.
- 2-Polyprenyl-3-methyl-6-methoxy-1,4-benzoquinone <=> 2-Polyprenyl-3-methyl-5-hydroxy-6-methoxy-1,4-benzoquinone. 2-Polyprenyl-3-methyl-6-methoxy-1,4-benzoquinone + Reduced acceptor + Oxygen <=> 2-Polyprenyl-3-methyl-5-hydroxy-6-methoxy-1,4-benzoquinone + Acceptor + H2O (R08775, EC 1.14.13.-). Catalysed by 3-demethoxyubiquinol 3-hydroxylase: ubiF.
- D-Fructose 6-phosphate <=> D-Fructose 1,6-bisphosphate. ATP + D-Fructose 6-phosphate <=> ADP + D-Fructose 1,6-bisphosphate (R00756, EC 2.7.1.11). Catalysed by 6-phosphofructokinase 1: pfkA (AAEY27_21710); 6-phosphofructokinase 2: pfkB (AAEY27_12735).
- D-Fructose 1,6-bisphosphate <=> Glycerone phosphate + D-Glyceraldehyde 3-phosphate (R01068, EC 4.1.2.13). Catalysed by fructose-bisphosphate aldolase, class I: fbaB (AAEY27_07995).
- D-Glyceraldehyde 3-phosphate <=> Glycerone phosphate (R01015, EC 5.3.1.1). Catalysed by triosephosphate isomerase (TIM): tpiA (AAEY27_21690).
- D-Glyceraldehyde 3-phosphate <=> 3-Phospho-D-glyceroyl phosphate. D-Glyceraldehyde 3-phosphate + Orthophosphate + NAD+ <=> 3-Phospho-D-glyceroyl phosphate + NADH + H+ (R01061, EC 1.2.1.12). Catalysed by glyceraldehyde 3-phosphate dehydrogenase (phosphorylating): gap (AAEY27_10135), gap (AAEY27_11065), gapA (AAEY27_12910).
- D-Glyceraldehyde 3-phosphate + D-Fructose 6-phosphate <=> D-Erythrose 4-phosphate + D-Xylulose 5-phosphate. D-Fructose 6-phosphate + D-Glyceraldehyde 3-phosphate <=> D-Erythrose 4-phosphate + D-Xylulose 5-phosphate (R01067, EC 2.2.1.1). Catalysed by transketolase: AAEY27_07315, AAEY27_15940.
- D-Glyceraldehyde 3-phosphate + Sedoheptulose 7-phosphate <=> D-Xylulose 5-phosphate + D-Ribose 5-phosphate. Sedoheptulose 7-phosphate + D-Glyceraldehyde 3-phosphate <=> D-Ribose 5-phosphate + D-Xylulose 5-phosphate (R01641, EC 2.2.1.1). Catalysed by transketolase: AAEY27_07315, AAEY27_15940.
- D-Ribose 5-phosphate <=> 5-Phospho-alpha-D-ribose 1-diphosphate. ATP + D-Ribose 5-phosphate <=> AMP + 5-Phospho-alpha-D-ribose 1-diphosphate (R01049, EC 2.7.6.1). Catalysed by ribose-phosphate pyrophosphokinase: prs (AAEY27_10405).
- D-Ribose 5-phosphate <=> D-Ribulose 5-phosphate (R01056, EC 5.3.1.6). Catalysed by ribose 5-phosphate isomerase A: rpiA (AAEY27_04120); ribose 5-phosphate isomerase B: rpiB (AAEY27_13215).
- D-Fructose 6-phosphate <=> D-Fructose 1,6-bisphosphate. D-Fructose 1,6-bisphosphate + H2O <=> D-Fructose 6-phosphate + Orthophosphate (R00762, EC 3.1.3.11). Catalysed by fructose-1,6-bisphosphatase II: glpX (AAEY27_21670); fructose-1,6-bisphosphatase I: fbp (AAEY27_19565).
- 2-Oxoadipate <=> Glutaryl-CoA. 2-Oxoadipate + CoA + NAD+ <=> Glutaryl-CoA + CO2 + NADH + H+ (R01933, EC 1.2.1.-). Catalysed by dihydrolipoyl dehydrogenase: lpdA; 2-oxoglutarate dehydrogenase E2 component (dihydrolipoamide succinyltransferase): odhB.
- Indole <=> L-Tryptophan. L-Serine + Indole <=> L-Tryptophan + H2O (R00674, EC 4.2.1.20). Catalysed by tryptophan synthase alpha chain: trpA.
- S-Adenosyl-L-methionine <=> S-Adenosylmethioninamine. S-Adenosyl-L-methionine + H+ <=> S-Adenosylmethioninamine + CO2 (R00178, EC 4.1.1.50). Catalysed by S-adenosylmethionine decarboxylase: speD (AAEY27_18105).
- L-Arginine <=> L-Citrulline. L-Arginine + H2O <=> L-Citrulline + Ammonia (R00552, EC 3.5.3.6). Catalysed by arginine deiminase: arcA (AAEY27_19410).
- L-Arginine <=> Agmatine. L-Arginine <=> Agmatine + CO2 (R00566, EC 4.1.1.19). Catalysed by arginine decarboxylase: adiA (AAEY27_17635); arginine decarboxylase: speA (AAEY27_04065).
- Agmatine <=> N-Carbamoylputrescine. Agmatine + H2O <=> N-Carbamoylputrescine + Ammonia (R01416, EC 3.5.3.12). Catalysed by agmatine deiminase: aguA (AAEY27_01190).
- Prephenate <=> 3-(4-Hydroxyphenyl)pyruvate. Prephenate + NAD+ <=> 3-(4-Hydroxyphenyl)pyruvate + CO2 + NADH + H+ (R01728, EC 1.3.1.12). Catalysed by chorismate mutase / prephenate dehydrogenase: tyrA.
- Isocitrate <=> Oxalosuccinate. Isocitrate + NADP+ <=> Oxalosuccinate + NADPH + H+ (R01899, EC 1.1.1.42). Catalysed by isocitrate dehydrogenase: icd (AAEY27_13100).
- Oxalosuccinate <=> 2-Oxoglutarate. Oxalosuccinate <=> 2-Oxoglutarate + CO2 (R00268, EC 1.1.1.42). Catalysed by isocitrate dehydrogenase: icd.
- (S)-Malate <=> Oxaloacetate. (S)-Malate + Quinone <=> Oxaloacetate + Hydroquinone (R00361, EC 1.1.5.4). Catalysed by malate dehydrogenase (quinone): mqo (AAEY27_07605), mqo (AAEY27_10105).
- (S)-Malate <=> Fumarate. (S)-Malate <=> Fumarate + H2O (R01082, EC 4.2.1.2). Catalysed by fumarate hydratase D: fumD (AAEY27_12715); fumarate hydratase, class I: fumA (AAEY27_10070), fumA (AAEY27_12230); fumarate hydratase, class II: fumC (AAEY27_12225).
- D-Glucose 1-phosphate <=> alpha-D-Glucose 6-phosphate (R00959, EC 5.4.2.2). Catalysed by phosphoglucomutase: pgm (AAEY27_15365).
- alpha-D-Glucose 6-phosphate <=> beta-D-Glucose 6-phosphate (R02739, EC 5.3.1.9). Catalysed by glucose-6-phosphate isomerase: pgi (AAEY27_20730).
- beta-D-Glucose 6-phosphate <=> D-Glucono-1,5-lactone 6-phosphate. beta-D-Glucose 6-phosphate + NADP+ <=> D-Glucono-1,5-lactone 6-phosphate + NADPH + H+ (R02736, EC 1.1.1.363, 1.1.1.49). Catalysed by glucose-6-phosphate 1-dehydrogenase: zwf (AAEY27_09530).
- D-Glucono-1,5-lactone 6-phosphate <=> 6-Phospho-D-gluconate. D-Glucono-1,5-lactone 6-phosphate + H2O <=> 6-Phospho-D-gluconate (R02035, EC 3.1.1.31). Catalysed by 6-phosphogluconolactonase: pgl (AAEY27_15075).
- 6-Phospho-D-gluconate <=> D-Ribulose 5-phosphate. 6-Phospho-D-gluconate + NADP+ <=> D-Ribulose 5-phosphate + CO2 + NADPH + H+ (R01528, EC 1.1.1.44). Catalysed by 6-phosphogluconate dehydrogenase: gndA (AAEY27_08320).
- 6-Phospho-D-gluconate <=> D-Ribulose 5-phosphate. 6-Phospho-D-gluconate + NAD+ <=> D-Ribulose 5-phosphate + CO2 + NADH + H+ (R10221, EC 1.1.1.343). Catalysed by 6-phosphogluconate dehydrogenase: gndA.
- beta-D-Glucose 6-phosphate <=> D-Glucono-1,5-lactone 6-phosphate. beta-D-Glucose 6-phosphate + NAD+ <=> D-Glucono-1,5-lactone 6-phosphate + NADH + H+ (R10907, EC 1.1.1.363). Catalysed by glucose-6-phosphate 1-dehydrogenase: zwf.
- alpha-D-Glucose 6-phosphate <=> beta-D-Fructose 6-phosphate (R02740, EC 5.3.1.9). Catalysed by glucose-6-phosphate isomerase: pgi.
- alpha-D-Glucose 6-phosphate <=> D-Fructose 6-phosphate (R13199, EC 5.3.1.9). Catalysed by glucose-6-phosphate isomerase: pgi.
- D-Glucose 1-phosphate <=> D-Glucose 6-phosphate (R08639, EC 5.4.2.2). Catalysed by phosphoglucomutase: pgm.
- D-Glucose 6-phosphate <=> D-Glucose. ATP + D-Glucose <=> ADP + D-Glucose 6-phosphate (R00299, EC 2.7.1.2). Catalysed by glucokinase: glk (AAEY27_07000).
- D-Gluconic acid <=> 6-Phospho-D-gluconate. ATP + D-Gluconic acid <=> ADP + 6-Phospho-D-gluconate (R01737, EC 2.7.1.12). Catalysed by gluconokinase: gntK (AAEY27_01610).
- D-Glucose 6-phosphate <=> D-Fructose 6-phosphate (R00771, EC 5.3.1.9). Catalysed by glucose-6-phosphate isomerase: pgi.
- 1D-myo-Inositol 3-phosphate <=> myo-Inositol. 1D-myo-Inositol 3-phosphate + H2O <=> myo-Inositol + Orthophosphate (R01187, EC 3.1.3.25). Catalysed by myo-inositol-1(or 4)-monophosphatase: suhB (AAEY27_06205).
- Starch <=> D-Glucose 1-phosphate. Starch + Orthophosphate <=> Amylose + D-Glucose 1-phosphate (R02111, EC 2.4.1.1). Catalysed by glycogen phosphorylase: glgP (AAEY27_01650), malP (AAEY27_01680); 4-alpha-glucanotransferase: malQ (AAEY27_01685).
- Starch <=> Maltose + Dextrin. Starch <=> Dextrin + Maltose (R02112, EC 3.2.1.1). Catalysed by alpha-amylase: AAEY27_00860.
- Maltodextrin <=> Maltose. Maltodextrin + H2O <=> Maltose (R11262, EC 3.2.1.1). Catalysed by alpha-amylase: AAEY27_00860.
- L-Homoserine <=> O-Succinyl-L-homoserine. Succinyl-CoA + L-Homoserine <=> CoA + O-Succinyl-L-homoserine (R01777, EC 2.3.1.46). Catalysed by homoserine O-succinyltransferase/O-acetyltransferase: metA (AAEY27_20830).
- O-Succinyl-L-homoserine <=> Succinate + L-Cystathionine. O-Succinyl-L-homoserine + L-Cysteine <=> L-Cystathionine + Succinate (R03260, EC 2.5.1.48). Catalysed by cystathionine gamma-synthase: metB (AAEY27_21605).
- Succinate <=> Succinyl-CoA. ATP + Succinate + CoA <=> ADP + Orthophosphate + Succinyl-CoA (R00405, EC 6.2.1.5). Catalysed by succinyl-CoA synthetase alpha subunit: sucD (AAEY27_15245); succinyl-CoA synthetase beta subunit: sucC (AAEY27_15250).
- Succinate <=> Fumarate. Quinone + Succinate <=> Hydroquinone + Fumarate (R02164, EC 1.3.5.1). Catalysed by succinate dehydrogenase flavoprotein subunit: sdhA (AAEY27_15270); succinate dehydrogenase iron-sulfur subunit: sdhB (AAEY27_15265); succinate dehydrogenase cytochrome b subunit: sdhC (AAEY27_15280); succinate dehydrogenase membrane anchor subunit: sdhD (AAEY27_15275); succinate dehydrogenase flavoprotein subunit: frdA (AAEY27_19980); succinate dehydrogenase subunit C: frdC (AAEY27_19990); succinate dehydrogenase subunit D: frdD (AAEY27_19995).
- L-Threonine <=> Glycine. L-Threonine <=> Glycine + Acetaldehyde (R00751, EC 4.1.2.48). Catalysed by threonine aldolase: ltaE (AAEY27_14495).
- Penicillin <=> Penicilloic acid. Penicillin + H2O <=> Penicilloic acid (R06363, EC 3.5.2.6). Catalysed by beta-lactamase class A: bla (AAEY27_11330).
- Fe-coproporphyrin III <=> Coproporphyrin III. Fe-coproporphyrin III + 2 H+ <=> Coproporphyrin III + Fe2+ (R11329, EC 4.99.1.9). Catalysed by protoporphyrin/coproporphyrin ferrochelatase: hemH.
- Aminofructose 6-phosphate <=> Iminoerythrose 4-phosphate. Aminofructose 6-phosphate + D-Ribose 5-phosphate <=> Iminoerythrose 4-phosphate + Sedoheptulose 7-phosphate (R06590, EC 2.2.1.1). Catalysed by transketolase: AAEY27_07315, AAEY27_15940.
- AMP <=> ADP. ATP + AMP <=> 2 ADP (R00127, EC 2.7.4.3). Catalysed by adenylate kinase: adk (AAEY27_16390).
- IMP <=> 1-(5'-Phosphoribosyl)-5-formamido-4-imidazolecarboxamide. IMP + H2O <=> 1-(5'-Phosphoribosyl)-5-formamido-4-imidazolecarboxamide (R01127, EC 3.5.4.10). Catalysed by phosphoribosylaminoimidazolecarboxamide formyltransferase / IMP cyclohydrolase: purH (AAEY27_20860).
- IMP <=> Xanthosine 5'-phosphate. IMP + NAD+ + H2O <=> Xanthosine 5'-phosphate + NADH + H+ (R01130, EC 1.1.1.205). Catalysed by IMP dehydrogenase: guaB (AAEY27_06360).
- Xanthosine 5'-phosphate <=> Xanthine. Xanthosine 5'-phosphate + Diphosphate <=> Xanthine + 5-Phospho-alpha-D-ribose 1-diphosphate (R02142, EC 2.4.2.22, 2.4.2.8). Catalysed by hypoxanthine phosphoribosyltransferase: hpt (AAEY27_18080); xanthine phosphoribosyltransferase: gpt (AAEY27_17395).
- Xanthosine 5'-phosphate <=> Xanthosine. Xanthosine 5'-phosphate + H2O <=> Xanthosine + Orthophosphate (R02719, EC 3.1.3.5). Catalysed by 5'/3'-nucleotidase: surE (AAEY27_04805), surE (AAEY27_07835).
- Xanthosine <=> Xanthine. Xanthosine + Orthophosphate <=> Xanthine + alpha-D-Ribose 1-phosphate (R02297, EC 2.4.2.1). Catalysed by purine-nucleoside phosphorylase: deoD (AAEY27_18680); purine/pyrimidine-nucleoside phosphorylase: ppnP (AAEY27_17015).
- L-Asparagine <=> L-Aspartate. ATP + L-Aspartate + Ammonia <=> AMP + Diphosphate + L-Asparagine (R00483, EC 6.3.1.1). Catalysed by aspartate--ammonia ligase: asnA (AAEY27_22070).
- L-Asparagine <=> L-Aspartate. L-Asparagine + H2O <=> L-Aspartate + Ammonia (R00485, EC 3.5.1.1). Catalysed by L-asparaginase: ansA (AAEY27_12890); L-asparaginase / beta-aspartyl-peptidase: iaaA (AAEY27_14705).
- Sulfate <=> Adenylyl sulfate. ATP + Sulfate <=> Diphosphate + Adenylyl sulfate (R00529, EC 2.7.7.4). Catalysed by sulfate adenylyltransferase subunit 1: cysN (AAEY27_04770); sulfate adenylyltransferase subunit 2: cysD (AAEY27_04765).
- L-Asparagine <=> L-Aspartate. ATP + L-Aspartate + L-Glutamine + H2O <=> AMP + Diphosphate + L-Asparagine + L-Glutamate (R00578, EC 6.3.5.4). Catalysed by asparagine synthase (glutamine-hydrolysing): asnB (AAEY27_15440).
- N-Acetylornithine <=> L-Ornithine. N-Acetylornithine + H2O <=> Acetate + L-Ornithine (R00669, EC 3.5.1.16). Catalysed by acetylornithine deacetylase: argE (AAEY27_21565).
- Ethanol <=> Acetaldehyde. Ethanol + NADP+ <=> Acetaldehyde + NADPH + H+ (R00746, EC 1.1.1.2). Catalysed by alcohol dehydrogenase (NADP+): AAEY27_12500.
- Ethanol <=> Acetaldehyde. Ethanol + NAD+ <=> Acetaldehyde + NADH + H+ (R00754, EC 1.1.1.1). Catalysed by acetaldehyde dehydrogenase / alcohol dehydrogenase: adhE (AAEY27_10585); alcohol dehydrogenase, propanol-preferring: adhP (AAEY27_10130).
- 5-Phosphoribosylamine <=> 5-Phospho-alpha-D-ribose 1-diphosphate. 5-Phosphoribosylamine + Diphosphate + L-Glutamate <=> L-Glutamine + 5-Phospho-alpha-D-ribose 1-diphosphate + H2O (R01072, EC 2.4.2.14). Catalysed by amidophosphoribosyltransferase: purF (AAEY27_07210).
- L-Leucine <=> 4-Methyl-2-oxopentanoate. L-Leucine + 2-Oxoglutarate <=> 4-Methyl-2-oxopentanoate + L-Glutamate (R01090, EC 2.6.1.42). Catalysed by branched-chain amino acid aminotransferase: AAEY27_21440.
- alpha-D-Glucose <=> beta-D-Glucose (R01602, EC 5.1.3.3). Catalysed by aldose 1-epimerase: galM (AAEY27_15130).
- beta-D-Glucose <=> beta-D-Glucose 6-phosphate. ATP + beta-D-Glucose <=> ADP + beta-D-Glucose 6-phosphate (R01600, EC 2.7.1.2). Catalysed by glucokinase: glk.
- Apo-[acyl-carrier protein] <=> Acyl-carrier protein. CoA + Apo-[acyl-carrier protein] <=> Adenosine 3',5'-bisphosphate + Acyl-carrier protein (R01625, EC 2.7.8.7). Catalysed by holo-[acyl-carrier protein] synthase: acpS (AAEY27_06100), acpS (AAEY27_13930).
- alpha-D-Glucose <=> alpha-D-Glucose 6-phosphate. ATP + alpha-D-Glucose <=> ADP + alpha-D-Glucose 6-phosphate (R01786, EC 2.7.1.2). Catalysed by glucokinase: glk.
- (S)-3-Hydroxybutanoyl-CoA <=> Acetoacetyl-CoA. (S)-3-Hydroxybutanoyl-CoA + NAD+ <=> Acetoacetyl-CoA + NADH + H+ (R01975, EC 1.1.1.35). Catalysed by 3-hydroxyacyl-CoA dehydrogenase / enoyl-CoA hydratase / 3-hydroxybutyryl-CoA epimerase: fadJ (AAEY27_07100); 3-hydroxyacyl-CoA dehydrogenase / enoyl-CoA hydratase / 3-hydroxybutyryl-CoA epimerase / enoyl-CoA isomerase: fadB (AAEY27_21075).
- Prunasin <=> Mandelonitrile. Prunasin + H2O <=> Mandelonitrile + D-Glucose (R02558, EC 3.2.1.21). Catalysed by beta-glucosidase: bglX.
- Prunasin <=> Amygdalin. Prunasin + D-Glucose <=> Amygdalin + H2O (R02985, EC 3.2.1.21). Catalysed by beta-glucosidase: bglX.
- (S)-3-Hydroxybutanoyl-CoA <=> Crotonoyl-CoA. (S)-3-Hydroxybutanoyl-CoA <=> Crotonoyl-CoA + H2O (R03026, EC 4.2.1.17). Catalysed by 3-hydroxyacyl-CoA dehydrogenase / enoyl-CoA hydratase / 3-hydroxybutyryl-CoA epimerase: fadJ; 3-hydroxyacyl-CoA dehydrogenase / enoyl-CoA hydratase / 3-hydroxybutyryl-CoA epimerase / enoyl-CoA isomerase: fadB.
- 5-Phosphoribosylamine <=> 5'-Phosphoribosylglycinamide. ATP + 5-Phosphoribosylamine + Glycine <=> ADP + Orthophosphate + 5'-Phosphoribosylglycinamide (R04144, EC 6.3.4.13). Catalysed by phosphoribosylamine---glycine ligase: purD (AAEY27_20865).
- 5'-Phosphoribosylglycinamide <=> 5'-Phosphoribosyl-N-formylglycinamide. 10-Formyltetrahydrofolate + 5'-Phosphoribosylglycinamide <=> Tetrahydrofolate + 5'-Phosphoribosyl-N-formylglycinamide (R04325, EC 2.1.2.2). Catalysed by phosphoribosylglycinamide formyltransferase 1: purN (AAEY27_06410).
- 5'-Phosphoribosyl-N-formylglycinamide <=> 2-(Formamido)-N1-(5'-phosphoribosyl)acetamidine. ATP + 5'-Phosphoribosyl-N-formylglycinamide + L-Glutamine + H2O <=> ADP + Orthophosphate + 2-(Formamido)-N1-(5'-phosphoribosyl)acetamidine + L-Glutamate (R04463, EC 6.3.5.3). Catalysed by phosphoribosylformylglycinamidine synthase: purL (AAEY27_06140).
- 2-(Formamido)-N1-(5'-phosphoribosyl)acetamidine <=> Aminoimidazole ribotide. ATP + 2-(Formamido)-N1-(5'-phosphoribosyl)acetamidine <=> ADP + Orthophosphate + Aminoimidazole ribotide (R04208, EC 6.3.3.1). Catalysed by phosphoribosylformylglycinamidine cyclo-ligase: purM (AAEY27_06415).
- Aminoimidazole ribotide <=> 5-Carboxyamino-1-(5-phospho-D-ribosyl)imidazole. ATP + Aminoimidazole ribotide + HCO3- <=> ADP + Orthophosphate + 5-Carboxyamino-1-(5-phospho-D-ribosyl)imidazole (R07404, EC 6.3.4.18). Catalysed by 5-(carboxyamino)imidazole ribonucleotide synthase: purK (AAEY27_16260).
- 5-Carboxyamino-1-(5-phospho-D-ribosyl)imidazole <=> 1-(5-Phospho-D-ribosyl)-5-amino-4-imidazolecarboxylate (R07405, EC 5.4.99.18). Catalysed by 5-(carboxyamino)imidazole ribonucleotide mutase: purE (AAEY27_16255).
- 1-(5-Phospho-D-ribosyl)-5-amino-4-imidazolecarboxylate <=> 1-(5'-Phosphoribosyl)-5-amino-4-(N-succinocarboxamide)-imidazole. ATP + 1-(5-Phospho-D-ribosyl)-5-amino-4-imidazolecarboxylate + L-Aspartate <=> ADP + Orthophosphate + 1-(5'-Phosphoribosyl)-5-amino-4-(N-succinocarboxamide)-imidazole (R04591, EC 6.3.2.6). Catalysed by phosphoribosylaminoimidazole-succinocarboxamide synthase: purC (AAEY27_06530).
- 1-(5'-Phosphoribosyl)-5-amino-4-(N-succinocarboxamide)-imidazole <=> 1-(5'-Phosphoribosyl)-5-amino-4-imidazolecarboxamide. 1-(5'-Phosphoribosyl)-5-amino-4-(N-succinocarboxamide)-imidazole <=> Fumarate + 1-(5'-Phosphoribosyl)-5-amino-4-imidazolecarboxamide (R04559, EC 4.3.2.2). Catalysed by adenylosuccinate lyase: purB (AAEY27_13125).
- 1-(5'-Phosphoribosyl)-5-amino-4-imidazolecarboxamide <=> 1-(5'-Phosphoribosyl)-5-formamido-4-imidazolecarboxamide. 10-Formyltetrahydrofolate + 1-(5'-Phosphoribosyl)-5-amino-4-imidazolecarboxamide <=> Tetrahydrofolate + 1-(5'-Phosphoribosyl)-5-formamido-4-imidazolecarboxamide (R04560, EC 2.1.2.3). Catalysed by phosphoribosylaminoimidazolecarboxamide formyltransferase / IMP cyclohydrolase: purH.
- (2S,3S)-3-Hydroxy-2-methylbutanoyl-CoA <=> 2-Methylacetoacetyl-CoA. (2S,3S)-3-Hydroxy-2-methylbutanoyl-CoA + NAD+ <=> 2-Methylacetoacetyl-CoA + NADH + H+ (R04203, EC 1.1.1.35). Catalysed by 3-hydroxyacyl-CoA dehydrogenase / enoyl-CoA hydratase / 3-hydroxybutyryl-CoA epimerase: fadJ; 3-hydroxyacyl-CoA dehydrogenase / enoyl-CoA hydratase / 3-hydroxybutyryl-CoA epimerase / enoyl-CoA isomerase: fadB.
- (2S,3S)-3-Hydroxy-2-methylbutanoyl-CoA <=> 2-Methylbut-2-enoyl-CoA. (2S,3S)-3-Hydroxy-2-methylbutanoyl-CoA <=> 2-Methylbut-2-enoyl-CoA + H2O (R04204, EC 4.2.1.17). Catalysed by 3-hydroxyacyl-CoA dehydrogenase / enoyl-CoA hydratase / 3-hydroxybutyryl-CoA epimerase: fadJ; 3-hydroxyacyl-CoA dehydrogenase / enoyl-CoA hydratase / 3-hydroxybutyryl-CoA epimerase / enoyl-CoA isomerase: fadB.
- 2-Octaprenyl-6-methoxy-1,4-benzoquinone <=> 2-Octaprenyl-3-methyl-6-methoxy-1,4-benzoquinone. 2-Octaprenyl-6-methoxy-1,4-benzoquinone + S-Adenosyl-L-methionine <=> 2-Octaprenyl-3-methyl-6-methoxy-1,4-benzoquinone + S-Adenosyl-L-homocysteine (R04990). Catalysed by demethylmenaquinone methyltransferase / 2-methoxy-6-polyprenyl-1,4-benzoquinol methylase: ubiE.
- 2-Octaprenyl-3-methyl-5-hydroxy-6-methoxy-1,4-benzoquinone <=> Ubiquinone-8. 2-Octaprenyl-3-methyl-5-hydroxy-6-methoxy-1,4-benzoquinone + S-Adenosyl-L-methionine <=> Ubiquinone-8 + S-Adenosyl-L-homocysteine (R05614, EC 2.1.1.64). Catalysed by 2-polyprenyl-6-hydroxyphenyl methylase / 3-demethylubiquinone-9 3-methyltransferase: ubiG.
- UDP-glucose <=> D-Glucose 1-phosphate. UTP + D-Glucose 1-phosphate <=> Diphosphate + UDP-glucose (R00289, EC 2.7.7.9). Catalysed by UTP--glucose-1-phosphate uridylyltransferase: galU (AAEY27_04440), galF (AAEY27_08210), galU (AAEY27_10570).
- D-Fructose <=> D-Fructose 6-phosphate. ATP + D-Fructose <=> ADP + D-Fructose 6-phosphate (R00760, EC 2.7.1.4). Catalysed by fructokinase: mak (AAEY27_17005).
- alpha,alpha'-Trehalose 6-phosphate <=> alpha,alpha-Trehalose. alpha,alpha'-Trehalose 6-phosphate + H2O <=> alpha,alpha-Trehalose + Orthophosphate (R02778, EC 3.1.3.12). Catalysed by trehalose 6-phosphate phosphatase: otsB (AAEY27_09290).
- Enzyme N6-(dihydrolipoyl)lysine + NAD+ <=> Enzyme N6-(lipoyl)lysine + NADH + H+ (R07618, EC 1.8.1.4). Catalysed by dihydrolipoyl dehydrogenase: lpdA.
- Sinigrin-6-phosphate + H2O <=> Allyl isothiocyanate + Sulfate + D-Glucose 6-phosphate (R13792, EC 3.2.1.86). Catalysed by 6-phospho-beta-glucosidase: AAEY27_00220.

Other genes on the map:
- glpE (AAEY27_01660): thiosulfate sulfurtransferase [K02439; EC 2.8.1.1]
- plsX (AAEY27_13400): phosphate acyltransferase [K03621; EC 2.3.1.274]
- aguB (AAEY27_01195): N-carbamoylputrescine amidase [K12251; EC 3.5.1.53]

The pathway described above: Biosynthesis of secondary metabolites - Kosakonia calanthes
KEGG pathway kca01110

Modules complete in this genome:
- Valine/isoleucine biosynthesis, pyruvate => valine / 2-oxobutanoate => isoleucine (M00019)
- Cysteine biosynthesis, serine => cysteine (M00021)
- Shikimate pathway, phosphoenolpyruvate + erythrose-4P => chorismate (M00022)
- Tryptophan biosynthesis, chorismate => tryptophan (M00023)
- Phenylalanine biosynthesis, chorismate => phenylpyruvate => phenylalanine (M00024)
- Riboflavin biosynthesis, plants and bacteria, GTP => riboflavin/FMN/FAD (M00125)
- C10-C20 isoprenoid biosynthesis, bacteria (M00364)
- Histidine biosynthesis, PRPP => histidine (M00026)
- Glyoxylate cycle (M00012)
- Menaquinone biosynthesis, chorismate (+ polyprenyl-PP) => menaquinol (M00116)
- Ubiquinone biosynthesis, prokaryotes, chorismate (+ polyprenyl-PP) => ubiquinol (M00117)
- Pantothenate biosynthesis, valine/L-aspartate => pantothenate (M00119)
- Threonine biosynthesis, aspartate => homoserine => threonine (M00018)
- Heme biosynthesis, plants and bacteria, glutamate => heme (M00121)
- C5 isoprenoid biosynthesis, non-mevalonate pathway (M00096)
- Trehalose biosynthesis, D-glucose-1P => trehalose (M00565)
- Leucine biosynthesis, 2-oxoisovalerate => 2-oxoisocaproate (M00432)
- Siroheme biosynthesis, glutamyl-tRNA => siroheme (M00846)
- dTDP-L-Rha biosynthesis, Glc-1P => dTDP-L-Rha (M00793)
